Path2Models BMID000000142526: Nicotinate and nicotinamide metabolism
Organism: Streptococcus agalactiae serotype Ia (strain GD201008-001)
11 reactions and 7 genes.
The model assigns no subsystems; reactions are grouped by the KEGG pathway of their KEGG reaction, so a group may be only a fragment of its pathway. Arrows are two-way because the pipeline did not curate directions.

reaction | equation | compartment | EC | gene rule | PMID
MNXR3856_i: Nicotinate D-ribonucleoside:orthophosphate ribosyltransferase | H(+) + nicotinate + alpha-D-ribose 1-phosphate(2-) <-> beta-D-ribosylnicotinate + phosphate | intracellular | 2.4.2.1 | A964_1151 or A964_1153 | -
MNXR3870_i: Nicotinate D-ribonucleotide phosphohydrolase | nicotinate beta-D-ribonucleotide + H2O <-> beta-D-ribosylnicotinate + phosphate | intracellular | 3.1.3.5 | A964_1247 | -
MNXR55749_i: Nicotinate D-ribonucleotide:diphosphate phosphoribosyltransferase | H(+) + nicotinate + 5-phosphoribosyl diphosphate <-> diphosphate(3-) + nicotinate beta-D-ribonucleotide | intracellular | 2.4.2.11 | A964_0303 | -
MNXR3836_i: ATP:nicotinamide-nucleotide adenylyltransferase | H(+) + nicotinate beta-D-ribonucleotide + ATP <-> diphosphate(3-) + deamido-NAD(2-) | intracellular | 2.7.7.1, 2.7.7.18 | A964_1566 | -
MNXR3769_i: deamido-NAD+:ammonia ligase (AMP-forming) | H(+) + diphosphate(3-) + AMP + NAD(+) <-> NH4(+) + ATP + deamido-NAD(2-) | intracellular | 6.3.1.5, 6.3.5.1 | A964_0304 | -
MNXR33034_i: Deamido-NAD+:L-glutamine amido-ligase (AMP-forming) | H2O + ATP + deamido-NAD(2-) + L-glutamine zwitterion <-> H(+) + diphosphate(3-) + AMP + NAD(+) + L-glutamate | intracellular | 6.3.1.5, 6.3.5.1 | A964_0304 | -
MNXR3827_i: ATP:nicotinamide-nucleotide adenylyltransferase | H(+) + ATP + beta-nicotinamide D-ribonucleotide <-> diphosphate(3-) + NAD(+) | intracellular | 2.7.7.1, 2.7.7.18 | A964_1566 | -
MNXR3759_i: ATP:NAD+ 2'-phosphotransferase | H(+) + NADP(+) + ADP <-> ATP + NAD(+) | intracellular | 2.7.1.23 | A964_1065 | -
MNXR3771_i: NADPH:NAD+ oxidoreductase | NADPH + NAD(+) <-> NADH(2-) + NADP(+) | intracellular | 1.6.1.1, 1.6.1.2 | A964_1065 | -
MNXR15016_i: Nicotinamide ribonucleotide phosphohydrolase | H2O + beta-nicotinamide D-ribonucleotide <-> beta-nicotinamide D-riboside + phosphate | intracellular | 3.1.3.5 | A964_1247 | -
MNXR4360_i: N-Ribosylnicotinamide:orthophosphate ribosyltransferase | H(+) + nicotinamide + alpha-D-ribose 1-phosphate(2-) <-> beta-nicotinamide D-riboside + phosphate | intracellular | 2.4.2.1 | A964_1151 or A964_1153 | -

Genes: A964_1247, A964_1151, A964_1153, A964_1566, A964_0304, A964_0303, A964_1065